# Fatty acid degradation - Escherichia coli K-12 DH10B
KEGG pathway ecd00071
Organism: Escherichia coli K-12 DH10B (Prokaryotes > Bacteria > Enterobacteria > Escherichia)
Projected from a reference pathway through KEGG orthologs, so not all of it need apply to this organism.
Class: Metabolism > Lipid metabolism

beta-Oxidation (module M00087, complete in this genome):
Step 1: Palmitoyl-CoA => trans-Hexadec-2-enoyl-CoA. Palmitoyl-CoA + FAD <=> trans-Hexadec-2-enoyl-CoA + FADH2 (R01279, EC 1.3.99.-). Catalysed by acyl-CoA dehydrogenase: fadE (ECDH10B_0203).
Step 2: trans-Hexadec-2-enoyl-CoA <=> (S)-3-Hydroxyhexadecanoyl-CoA. (S)-3-Hydroxyhexadecanoyl-CoA <=> trans-Hexadec-2-enoyl-CoA + H2O (R04738, EC 4.2.1.17). Catalysed by enoyl-CoA hydratase: paaF (ECDH10B_1518); 3-hydroxyacyl-CoA dehydrogenase / enoyl-CoA hydratase / 3-hydroxybutyryl-CoA epimerase: fadJ (ECDH10B_2504); 3-hydroxyacyl-CoA dehydrogenase / enoyl-CoA hydratase / 3-hydroxybutyryl-CoA epimerase / enoyl-CoA isomerase: fadB (ECDH10B_4035).
Step 3: (S)-3-Hydroxyhexadecanoyl-CoA <=> 3-Oxopalmitoyl-CoA. (S)-3-Hydroxyhexadecanoyl-CoA + NAD+ <=> 3-Oxopalmitoyl-CoA + NADH + H+ (R04737, EC 1.1.1.35). Catalysed by 3-hydroxyacyl-CoA dehydrogenase / enoyl-CoA hydratase / 3-hydroxybutyryl-CoA epimerase: fadJ; 3-hydroxyacyl-CoA dehydrogenase / enoyl-CoA hydratase / 3-hydroxybutyryl-CoA epimerase / enoyl-CoA isomerase: fadB.
Step 4: 3-Oxopalmitoyl-CoA <=> Tetradecanoyl-CoA + Acetyl-CoA. Tetradecanoyl-CoA + Acetyl-CoA <=> CoA + 3-Oxopalmitoyl-CoA (R03991, EC 2.3.1.16). Catalysed by acetyl-CoA acyltransferase: yfcY (ECDH10B_2505), fadA (ECDH10B_4034).
Step 5: Tetradecanoyl-CoA => trans-Tetradec-2-enoyl-CoA. Tetradecanoyl-CoA + FAD <=> trans-Tetradec-2-enoyl-CoA + FADH2 (R03990, EC 1.3.99.-). Catalysed by acyl-CoA dehydrogenase: fadE.
Step 6: trans-Tetradec-2-enoyl-CoA <=> (S)-3-Hydroxytetradecanoyl-CoA. (S)-3-Hydroxytetradecanoyl-CoA <=> trans-Tetradec-2-enoyl-CoA + H2O (R04740, EC 4.2.1.17). Catalysed by enoyl-CoA hydratase: paaF; 3-hydroxyacyl-CoA dehydrogenase / enoyl-CoA hydratase / 3-hydroxybutyryl-CoA epimerase: fadJ; 3-hydroxyacyl-CoA dehydrogenase / enoyl-CoA hydratase / 3-hydroxybutyryl-CoA epimerase / enoyl-CoA isomerase: fadB.
Step 7: (S)-3-Hydroxytetradecanoyl-CoA <=> 3-Oxotetradecanoyl-CoA. (S)-3-Hydroxytetradecanoyl-CoA + NAD+ <=> 3-Oxotetradecanoyl-CoA + NADH (R04739, EC 1.1.1.35). Catalysed by 3-hydroxyacyl-CoA dehydrogenase / enoyl-CoA hydratase / 3-hydroxybutyryl-CoA epimerase: fadJ; 3-hydroxyacyl-CoA dehydrogenase / enoyl-CoA hydratase / 3-hydroxybutyryl-CoA epimerase / enoyl-CoA isomerase: fadB.
Step 8: 3-Oxotetradecanoyl-CoA <=> Lauroyl-CoA + Acetyl-CoA. Lauroyl-CoA + Acetyl-CoA <=> CoA + 3-Oxotetradecanoyl-CoA (R03858, EC 2.3.1.16). Catalysed by acetyl-CoA acyltransferase: yfcY, fadA.
Step 9: Lauroyl-CoA => 2-trans-Dodecenoyl-CoA. Lauroyl-CoA + FAD <=> 2-trans-Dodecenoyl-CoA + FADH2 (R03857, EC 1.3.99.-). Catalysed by acyl-CoA dehydrogenase: fadE.
Step 10: 2-trans-Dodecenoyl-CoA <=> (S)-3-Hydroxydodecanoyl-CoA. (S)-3-Hydroxydodecanoyl-CoA <=> 2-trans-Dodecenoyl-CoA + H2O (R04170, EC 4.2.1.17). Catalysed by enoyl-CoA hydratase: paaF; 3-hydroxyacyl-CoA dehydrogenase / enoyl-CoA hydratase / 3-hydroxybutyryl-CoA epimerase: fadJ; 3-hydroxyacyl-CoA dehydrogenase / enoyl-CoA hydratase / 3-hydroxybutyryl-CoA epimerase / enoyl-CoA isomerase: fadB.
Step 11: (S)-3-Hydroxydodecanoyl-CoA <=> 3-Oxododecanoyl-CoA. (S)-3-Hydroxydodecanoyl-CoA + NAD+ <=> 3-Oxododecanoyl-CoA + NADH + H+ (R04741, EC 1.1.1.35). Catalysed by 3-hydroxyacyl-CoA dehydrogenase / enoyl-CoA hydratase / 3-hydroxybutyryl-CoA epimerase: fadJ; 3-hydroxyacyl-CoA dehydrogenase / enoyl-CoA hydratase / 3-hydroxybutyryl-CoA epimerase / enoyl-CoA isomerase: fadB.
Step 12: 3-Oxododecanoyl-CoA <=> Decanoyl-CoA + Acetyl-CoA. Decanoyl-CoA + Acetyl-CoA <=> CoA + 3-Oxododecanoyl-CoA (R04742, EC 2.3.1.16). Catalysed by acetyl-CoA acyltransferase: yfcY, fadA.
Step 13: Decanoyl-CoA => trans-Dec-2-enoyl-CoA. Decanoyl-CoA + FAD <=> trans-Dec-2-enoyl-CoA + FADH2 (R04754, EC 1.3.99.-). Catalysed by acyl-CoA dehydrogenase: fadE.
Step 14: trans-Dec-2-enoyl-CoA <=> (S)-Hydroxydecanoyl-CoA. (S)-Hydroxydecanoyl-CoA <=> trans-Dec-2-enoyl-CoA + H2O (R04744, EC 4.2.1.17). Catalysed by enoyl-CoA hydratase: paaF; 3-hydroxyacyl-CoA dehydrogenase / enoyl-CoA hydratase / 3-hydroxybutyryl-CoA epimerase: fadJ; 3-hydroxyacyl-CoA dehydrogenase / enoyl-CoA hydratase / 3-hydroxybutyryl-CoA epimerase / enoyl-CoA isomerase: fadB.
Step 15: (S)-Hydroxydecanoyl-CoA <=> 3-Oxodecanoyl-CoA. Reaction R04743. No gene is listed for this step.
Step 16: 3-Oxodecanoyl-CoA <=> Octanoyl-CoA + Acetyl-CoA. Octanoyl-CoA + Acetyl-CoA <=> CoA + 3-Oxodecanoyl-CoA (R03778, EC 2.3.1.16). Catalysed by acetyl-CoA acyltransferase: yfcY, fadA.
Step 17: Octanoyl-CoA => trans-Oct-2-enoyl-CoA. Octanoyl-CoA + FAD <=> trans-Oct-2-enoyl-CoA + FADH2 (R03777, EC 1.3.99.-). Catalysed by acyl-CoA dehydrogenase: fadE.
Step 18: trans-Oct-2-enoyl-CoA <=> (S)-3-Hydroxyoctanoyl-CoA. (S)-3-Hydroxyoctanoyl-CoA <=> trans-Oct-2-enoyl-CoA + H2O (R04746, EC 4.2.1.17). Catalysed by enoyl-CoA hydratase: paaF; 3-hydroxyacyl-CoA dehydrogenase / enoyl-CoA hydratase / 3-hydroxybutyryl-CoA epimerase: fadJ; 3-hydroxyacyl-CoA dehydrogenase / enoyl-CoA hydratase / 3-hydroxybutyryl-CoA epimerase / enoyl-CoA isomerase: fadB.
Step 19: (S)-3-Hydroxyoctanoyl-CoA <=> 3-Oxooctanoyl-CoA. (S)-3-Hydroxyoctanoyl-CoA + NAD+ <=> 3-Oxooctanoyl-CoA + NADH + H+ (R04745, EC 1.1.1.35). Catalysed by 3-hydroxyacyl-CoA dehydrogenase / enoyl-CoA hydratase / 3-hydroxybutyryl-CoA epimerase: fadJ; 3-hydroxyacyl-CoA dehydrogenase / enoyl-CoA hydratase / 3-hydroxybutyryl-CoA epimerase / enoyl-CoA isomerase: fadB.
Step 20: 3-Oxooctanoyl-CoA <=> Hexanoyl-CoA + Acetyl-CoA. Hexanoyl-CoA + Acetyl-CoA <=> CoA + 3-Oxooctanoyl-CoA (R04747, EC 2.3.1.16). Catalysed by acetyl-CoA acyltransferase: yfcY, fadA.
Step 21: Hexanoyl-CoA => trans-Hex-2-enoyl-CoA. Hexanoyl-CoA + FAD <=> trans-Hex-2-enoyl-CoA + FADH2 (R04751, EC 1.3.99.-). Catalysed by acyl-CoA dehydrogenase: fadE.
Step 22: trans-Hex-2-enoyl-CoA <=> (S)-Hydroxyhexanoyl-CoA. (S)-Hydroxyhexanoyl-CoA <=> trans-Hex-2-enoyl-CoA + H2O (R04749, EC 4.2.1.17). Catalysed by enoyl-CoA hydratase: paaF; 3-hydroxyacyl-CoA dehydrogenase / enoyl-CoA hydratase / 3-hydroxybutyryl-CoA epimerase: fadJ; 3-hydroxyacyl-CoA dehydrogenase / enoyl-CoA hydratase / 3-hydroxybutyryl-CoA epimerase / enoyl-CoA isomerase: fadB.
Step 23: (S)-Hydroxyhexanoyl-CoA <=> 3-Oxohexanoyl-CoA. (S)-Hydroxyhexanoyl-CoA + NAD+ <=> 3-Oxohexanoyl-CoA + NADH + H+ (R04748, EC 1.1.1.35). Catalysed by 3-hydroxyacyl-CoA dehydrogenase / enoyl-CoA hydratase / 3-hydroxybutyryl-CoA epimerase: fadJ; 3-hydroxyacyl-CoA dehydrogenase / enoyl-CoA hydratase / 3-hydroxybutyryl-CoA epimerase / enoyl-CoA isomerase: fadB.
Step 24: 3-Oxohexanoyl-CoA <=> Butanoyl-CoA + Acetyl-CoA. Acetyl-CoA + Butanoyl-CoA <=> CoA + 3-Oxohexanoyl-CoA (R01177, EC 2.3.1.16, 2.3.1.9). Catalysed by acetyl-CoA C-acetyltransferase: atoB (ECDH10B_2382), yqeF (ECDH10B_3016); acetyl-CoA acyltransferase: yfcY, fadA.
Step 25: Butanoyl-CoA => Crotonoyl-CoA. Butanoyl-CoA + FAD <=> FADH2 + Crotonoyl-CoA (R01175, EC 1.3.99.-). Catalysed by acyl-CoA dehydrogenase: fadE.
Step 26: Crotonoyl-CoA <=> (S)-3-Hydroxybutanoyl-CoA. (S)-3-Hydroxybutanoyl-CoA <=> Crotonoyl-CoA + H2O (R03026, EC 4.2.1.17). Catalysed by enoyl-CoA hydratase: paaF; 3-hydroxyacyl-CoA dehydrogenase / enoyl-CoA hydratase / 3-hydroxybutyryl-CoA epimerase: fadJ; 3-hydroxyacyl-CoA dehydrogenase / enoyl-CoA hydratase / 3-hydroxybutyryl-CoA epimerase / enoyl-CoA isomerase: fadB.
Step 27: (S)-3-Hydroxybutanoyl-CoA <=> Acetoacetyl-CoA. (S)-3-Hydroxybutanoyl-CoA + NAD+ <=> Acetoacetyl-CoA + NADH + H+ (R01975, EC 1.1.1.35). Catalysed by 3-hydroxyacyl-CoA dehydrogenase / enoyl-CoA hydratase / 3-hydroxybutyryl-CoA epimerase: fadJ; 3-hydroxyacyl-CoA dehydrogenase / enoyl-CoA hydratase / 3-hydroxybutyryl-CoA epimerase / enoyl-CoA isomerase: fadB.
Step 28: Acetoacetyl-CoA <=> Acetyl-CoA. 2 Acetyl-CoA <=> CoA + Acetoacetyl-CoA (R00238, EC 2.3.1.16, 2.3.1.9). Catalysed by acetyl-CoA C-acetyltransferase: atoB, yqeF; acetyl-CoA acyltransferase: yfcY, fadA.

Further reactions:
  Hexadecanoic acid <=> Palmitoyl-CoA. ATP + Hexadecanoic acid + CoA <=> AMP + Palmitoyl-CoA + Diphosphate (R01280, EC 6.2.1.3). Catalysed by long-chain-fatty-acid---CoA ligase: fadD (ECDH10B_1943).
  (S)-3-Hydroxybutanoyl-CoA <=> (R)-3-Hydroxybutanoyl-CoA (R03276, EC 5.1.2.3). Catalysed by 3-hydroxyacyl-CoA dehydrogenase / enoyl-CoA hydratase / 3-hydroxybutyryl-CoA epimerase: fadJ; 3-hydroxyacyl-CoA dehydrogenase / enoyl-CoA hydratase / 3-hydroxybutyryl-CoA epimerase / enoyl-CoA isomerase: fadB.
  Acyl-carrier protein + Long-chain fatty acid <=> Long-chain acyl-[acyl-carrier protein]. ATP + Long-chain fatty acid + Acyl-carrier protein <=> AMP + Diphosphate + Long-chain acyl-[acyl-carrier protein] (R01406, EC 6.2.1.20). Catalysed by acyl-[acyl-carrier-protein]-phospholipid O-acyltransferase / long-chain-fatty-acid--[acyl-carrier-protein] ligase: aas (ECDH10B_3006).
  cis,cis-3,6-Dodecadienoyl-CoA <=> trans,cis-Lauro-2,6-dienoyl-CoA (R04756, EC 5.3.3.8). Catalysed by 3-hydroxyacyl-CoA dehydrogenase / enoyl-CoA hydratase / 3-hydroxybutyryl-CoA epimerase / enoyl-CoA isomerase: fadB.
  Primary alcohol <=> Aldehyde. Primary alcohol + NAD+ <=> Aldehyde + NADH + H+ (R00623, EC 1.1.1.1). Catalysed by S-(hydroxymethyl)glutathione dehydrogenase / alcohol dehydrogenase: frmA (ECDH10B_0311); acetaldehyde dehydrogenase / alcohol dehydrogenase: adhE (ECDH10B_1302); alcohol dehydrogenase, propanol-preferring: adhP (ECDH10B_1609); alcohol dehydrogenase: yiaY (ECDH10B_3770).
  Oxidized rubredoxin => Reduced rubredoxin. 2 Reduced rubredoxin + NAD+ + H+ <=> 2 Oxidized rubredoxin + NADH (R02000, EC 1.18.1.3). Catalysed by 3-phenylpropionate/trans-cinnamate dioxygenase ferredoxin reductase component: hcaD (ECDH10B_2709).

Modules complete in this genome:
  beta-Oxidation, acyl-CoA synthesis (M00086)
  beta-Oxidation (M00087)
